One subsystem of metaCycRxns (SysBioChalmers/RAVEN), a genome-scale metabolic model of an organism or community that the file does not name: 6 reactions.

1. RXN-14467, EC 2.6.1.58
   L-Homophenylalanine + Pyruvate <=> 2-Oxo-4-phenylbutanoate + L-Alanine
   Evidence: PMID 23354699

2. L-Phenylalanine(L-histidine):pyruvate aminotransferase, EC 2.6.1.58
   L-Phenylalanine + Pyruvate <=> L-Alanine + Phenylpyruvate

3. RXN-14462
   Acetyl-CoA + Phenylpyruvate + H2O => CoA + 2-benzyl-2-hydroxybutanedioate + H+
   Evidence: PMID 23354699

4. RXN-14463
   2-benzyl-2-hydroxybutanedioate => 2-benzyl-3-hydroxybutanedioate
   Evidence: PMID 23354699

5. RXN-14464
   2-benzyl-3-hydroxybutanedioate + NAD => 2-benzyl-3-oxobutanedioate + NADH + H+
   Evidence: PMID 23354699

6. RXN-14465
   2-benzyl-3-oxobutanedioate + H+ => CO2 + 2-Oxo-4-phenylbutanoate

Subsystem: L-homophenylalanine biosynthesis